One subsystem of Lactobacillus johnsonii strain 987_LJOH (Tjmoutinho/Lactobacillus), a genome-scale metabolic model of Lactobacillus johnsonii: 4 reactions and 3 genes.
The model file names no subsystems; reactions are grouped by the subsystem or pathway that their identifiers have in BiGG, VMH, KEGG or MetaCyc, so a group may be only a fragment of its pathway.

1. rxn04779, EC 3.5.4.-
   H2O + H+ + Cyromazine ⇌ NH3 + N-Cyclopropylammeline  (cytosol)
   Genes: 33959_._146_._peg_._1630

2. rxn04780, EC 3.5.4.-
   H2O + H+ + N-Cyclopropylammeline ⇌ NH3 + N-Cyclopropylammelide  (cytosol)
   Genes: 33959_._146_._peg_._1630

3. rxn04781, EC 3.5.4.-
   H2O + H+ + N-Cyclopropylammelide ⇌ Cyanuric acid + Cyclopropylamine  (cytosol)
   Genes: 33959_._146_._peg_._1630

4. biuret amidohydrolase, EC 3.5.1.84
   H2O + Biuret ⇌ NH3 + Allophanate  (cytosol)
   Genes: 33959_._146_._peg_._1082 or 33959_._146_._peg_._456

Subsystem: Atrazine degradation